Pathway: O-Antigen repeat unit biosynthesis - Escherichia coli O7:K1 CE10
KEGG pathway eoc00542
Organism: Escherichia coli O7:K1 CE10 (Prokaryotes > Bacteria > Enterobacteria > Escherichia)
Derived from the reference map by orthology, which does not show that the pathway is active here.
Class: Metabolism > Glycan biosynthesis and metabolism

[Genes]
rfe (CE10_4427): UDP-GlcNAc:undecaprenylphosphate GlcNAc-1-phosphate transferase [K02851; EC 2.7.8.33, 2.7.8.35]
wbbD (CE10_2348): UDP-Gal:GlcNAc alpha-pyrophosphate-R beta 1,3-galactosyltransferase [K18788; EC 2.4.1.303]
wbbC (CE10_2349): glycosyltransferase WbbC [K23199]
wbbA (CE10_2352): glycosyltransferase WbbA [K23197]
wbbB (CE10_2351): component WbbB of exported sugar polymer [K23198]
